Nucleotide Metabolism in Escherichia coli (genome 562.60434)
Subsystem of BiGGr 562_60434, a genome-scale metabolic model of Escherichia coli (genome 562.60434). It holds 9 reactions and 9 genes.
The model file names no subsystems; reactions are grouped by the subsystem or pathway that their identifiers have in BiGG, VMH, KEGG or MetaCyc, so a group may be only a fragment of its pathway.

- cytidine + GTP(4-) => cytidine 5'-monophosphate(2-) + GDP(3-) + hydron in the cytosol. cytidine kinase (GTP), encoded by OFBADNDM_01352. Rhea 28162.
- 2'-deoxyuridine + phosphate <=> 2-deoxy-alpha-D-ribose 1-phosphate(2-) + uracil in the cytosol. deoxyuridine phosphorylase, encoded by OFBADNDM_03988 or OFBADNDM_03990. Rhea 22824.
- 2'-deoxyadenosine + phosphate <=> 2-deoxy-alpha-D-ribose 1-phosphate(2-) + adenine in the cytosol. purine-nucleoside phosphorylase (Deoxyadenosine), encoded by OFBADNDM_03990. Rhea 27742.
- ATP(4-) + uridine => ADP(3-) + hydron + uridine 5'-monophosphate(2-) in the cytosol. uridine kinase (ATP:Uridine), encoded by OFBADNDM_01352. Rhea 16825.
- GTP(4-) + H2O => guanosine 5'-monophosphate(2-) + hydron + diphosphate(3-) in the cytosol. Nucleoside triphosphate pyrophosphorylase (gtp), encoded by OFBADNDM_04105 or OFBADNDM_02053. Rhea 29391.
- ADP-D-ribose(2-) + H2O => adenosine 5'-monophosphate(2-) + 2 hydron + D-ribofuranose 5-phosphate(2-) in the cytosol. ADPribose diphosphatase, encoded by OFBADNDM_02748 or OFBADNDM_02405. Rhea 10412.
- H2O + ITP(4-) => hydron + IMP(2-) + diphosphate(3-) in the cytosol. Nucleoside triphosphate pyrophosphorylase (itp), encoded by OFBADNDM_02236. Rhea 29399.
- H2O + XTP(4-) => hydron + diphosphate(3-) + 5'-xanthylate(2-) in the cytosol. Nucleoside triphosphate pyrophosphorylase (xtp), encoded by OFBADNDM_02236. Rhea 28610.
- ATP(4-) + pyridoxaminium(1+) => ADP(3-) + hydron + pyridoxamine 5'-phosphate(1-) in the cytosol. pyridoxamine kinase, encoded by OFBADNDM_01681. Rhea 25104.

Genes: OFBADNDM_01352, OFBADNDM_03988, OFBADNDM_03990, OFBADNDM_04105, OFBADNDM_02053, OFBADNDM_02748, OFBADNDM_02405, OFBADNDM_02236, OFBADNDM_01681